BiGGr 562_46745: Biomass and maintenance functions
Organism: Escherichia coli (genome 562.46745)
4 reactions and 2 genes.
The model file names no subsystems; reactions are grouped by the subsystem or pathway that their identifiers have in BiGG, VMH, KEGG or MetaCyc, so a group may be only a fragment of its pathway.

1. ATP maintenance requirement, EC 3.6.1.15, 3.6.1.3, 3.6.1.5
   ATP(4-) + H2O => ADP(3-) + hydron + phosphate  (cytosol)
   Rhea 13065

2. ATP maintenance requirement
   ATP(4-) + H2O => ADP(3-) + hydron + phosphate  (cytosol)
   Genes: JBPOLEAL_03982 or JBPOLEAL_04888
   Rhea 13065

3. Biomass reaction
   0.000223 (6R)-10-formyltetrahydrofolate(2-) [cytosol] + 2.6e-05 di-mu-sulfido-diiron(2+) [cytosol] + 0.000223 3-(all-trans-octaprenyl)benzene-1,2-diol [cytosol] + 0.00026 tetra-mu3-sulfido-tetrairon(2+) [cytosol] + 0.000223 FAD [cytosol] + 0.013894 Two disacharide linked murein units, pentapeptide crosslinked tetrapeptide (A2pm->D-ala) (middle of chain) [periplasm] + 0.075214 Phosphatidylethanolamine (dihexadec-9enoyl, n-C16:1) [periplasm] + 0.513689 L-alanine [cytosol] + 0.000223 (S)-S-adenosyl-L-methionine [cytosol] + 0.295792 L-argininium(1+) [cytosol] + 0.241055 L-asparagine [cytosol] + 0.241055 L-aspartate(1-) [cytosol] + 75.5522 ATP(4-) [cytosol] + 2e-06 biotinate [cytosol] + 0.005205 calcium(2+) [cytosol] + 0.005205 chloride [cytosol] + 0.000576 coenzyme A(4-) [cytosol] + 2.5e-05 cobalt(2+) [cytosol] + 0.133508 CTP(4-) [cytosol] + 0.000709 copper(2+) [cytosol] + 0.09158 L-cysteine zwitterion [cytosol] + 0.026166 dATP(4-) [cytosol] + 0.027017 dCTP(4-) [cytosol] + 0.027017 dGTP(4-) [cytosol] + 0.026166 dTTP(4-) [cytosol] + 0.006715 iron(2+) [cytosol] + 0.007808 iron(3+) [cytosol] + 0.26316 L-glutamine [cytosol] + 0.26316 L-glutamate(1-) [cytosol] + 0.612638 glycine [cytosol] + 0.215096 GTP(4-) [cytosol] + 70.0288 H2O [cytosol] + 0.094738 L-histidine zwitterion [cytosol] + 0.290529 L-isoleucine zwitterion [cytosol] + 0.195193 potassium(1+) [cytosol] + 0.019456 (KDO)2-lipid IVA(6-) [extracellular space] + 0.450531 L-leucine zwitterion [cytosol] + 0.343161 L-lysinium(1+) [cytosol] + 0.153686 L-methionine [cytosol] + 0.008675 magnesium(2+) [cytosol] + 0.000223 (6R)-5,10-methylenetetrahydrofolate(2-) [cytosol] + 0.000691 manganese(2+) [cytosol] + 7e-06 molybdate [cytosol] + 0.001831 NAD(1-) [cytosol] + 0.000447 NADP(3-) [cytosol] + 0.013013 ammonium [cytosol] + 0.000323 nickel(2+) [cytosol] + 0.063814 1,2-dihexadecanoyl-sn-glycero-3-phosphoethanolamine zwitterion [periplasm] + 0.185265 L-phenylalanine zwitterion [cytosol] + 0.000223 ferroheme b(2-) [cytosol] + 0.221055 L-proline [cytosol] + 0.000223 pyridoxal 5'-phosphate(2-) [cytosol] + 0.000223 riboflavin [cytosol] + 0.215792 L-serine [cytosol] + 0.000223 siroheme(8-) [cytosol] + 0.004338 sulfate [cytosol] + 9.8e-05 succinyl-CoA(5-) [cytosol] + 0.000223 (6S)-5,6,7,8-tetrahydrofolate(2-) [cytosol] + 0.000223 thiamine(1+) diphosphate(3-) [cytosol] + 0.253687 L-threonine zwitterion [cytosol] + 0.056843 L-tryptophan zwitterion [cytosol] + 0.137896 L-tyrosine [cytosol] + 5.5e-05 ditrans,polycis-undecaprenyl diphosphate(3-) [cytosol] + 0.144104 UTP(4-) [cytosol] + 0.423162 L-valine zwitterion [cytosol] + 0.000341 zinc(2+) [cytosol] => 75.3772 ADP(3-) [cytosol] + 75.3772 hydron [cytosol] + 75.3732 phosphate [cytosol] + 0.773903 diphosphate(3-) [cytosol]

4. Biomass reaction
   0.000223 (6R)-10-formyltetrahydrofolate(2-) [cytosol] + 0.000223 2-demethylmenaquinol-8 [cytosol] + 2.5e-05 di-mu-sulfido-diiron(2+) [cytosol] + 0.000248 tetra-mu3-sulfido-tetrairon(2+) [cytosol] + 0.000223 5-Methyltetrahydrofolate [cytosol] + 0.002944 Cardiolipin (tetrahexadecanoyl, n-C16:0) [periplasm] + 0.00229 Cardiolipin (tetrahexadec-9-enoyl, n-C16:1) [periplasm] + 0.00118 Cardiolipin (tetraoctadec-11-enoyl, n-C18:1) [periplasm] + 0.008151 Core oligosaccharide lipid A [extracellular space] + 0.000223 FAD [cytosol] + 0.154187 Glycogen [cytosol] + 3e-06 Lipoate (protein bound) [cytosol] + 7e-06 Molybdopterin cytosine dinucleotide [cytosol] + 7e-06 Molybdopterin guanine dinucleotide [cytosol] + 0.001345 Two linked disacharide tripeptide murein units (uncrosslinked, middle of chain) [periplasm] + 0.000605 Two disacharide linked murein units, tripeptide crosslinked tetrapeptide (A2pm->D-ala) (middle of chain) [periplasm] + 0.005381 Two linked disacharide tetrapeptide murein units (uncrosslinked, middle of chain) [periplasm] + 0.005448 Two disacharide linked murein units, tetrapeptide corsslinked tetrapeptide (A2pm->D-ala) (middle of chain) [periplasm] + 0.000673 Three disacharide linked murein units (tetrapeptide crosslinked tetrapeptide (A2pm->D-ala) & tetrapeptide corsslinked tetrapeptide (A2pm->D-ala)) (middle of chain) [periplasm] + 0.03435 Phosphatidylethanolamine (dihexadec-9enoyl, n-C16:1) [periplasm] + 0.017704 Phosphatidylethanolamine (dioctadec-11-enoyl, n-C18:1) [periplasm] + 0.010599 Phosphatidylglycerol (dihexadecanoyl, n-C16:0) [periplasm] + 0.008244 Phosphatidylglycerol (dihexadec-9-enoyl, n-C16:1) [periplasm] + 0.004249 Phosphatidylglycerol (dioctadec-11-enoyl, n-C18:1) [periplasm] + 0.000279 acetyl-CoA(4-) [cytosol] + 0.000223 cobamamide [cytosol] + 0.499149 L-alanine [cytosol] + 0.000223 (S)-S-adenosyl-L-methionine [cytosol] + 0.28742 L-argininium(1+) [cytosol] + 0.234232 L-asparagine [cytosol] + 0.234232 L-aspartate(1-) [cytosol] + 75.5522 ATP(4-) [cytosol] + 2e-06 biotinate [cytosol] + 0.004952 calcium(2+) [cytosol] + 0.000223 chorismate(2-) [cytosol] + 0.004952 chloride [cytosol] + 0.000168 coenzyme A(4-) [cytosol] + 2.4e-05 cobalt(2+) [cytosol] + 0.129799 CTP(4-) [cytosol] + 0.000674 copper(2+) [cytosol] + 0.088988 L-cysteine zwitterion [cytosol] + 0.024805 dATP(4-) [cytosol] + 0.025612 dCTP(4-) [cytosol] + 0.025612 dGTP(4-) [cytosol] + 0.024805 dTTP(4-) [cytosol] + 0.000223 enterobactin [cytosol] + 0.006388 iron(2+) [cytosol] + 0.007428 iron(3+) [cytosol] + 0.255712 L-glutamine [cytosol] + 0.255712 L-glutamate(1-) [cytosol] + 0.595297 glycine [cytosol] + 0.000223 glutathionate(1-) [cytosol] + 0.209121 GTP(4-) [cytosol] + 70.0288 H2O [cytosol] + 0.000223 ferroheme o(2-) [cytosol] + 0.092056 L-histidine zwitterion [cytosol] + 0.282306 L-isoleucine zwitterion [cytosol] + 0.18569 potassium(1+) [cytosol] + 0.437778 L-leucine zwitterion [cytosol] + 0.333448 L-lysinium(1+) [cytosol] + 3.1e-05 malonyl-CoA(5-) [cytosol] + 0.149336 L-methionine [cytosol] + 0.008253 magnesium(2+) [cytosol] + 0.000223 (6R)-5,10-methylenetetrahydrofolate(2-) [cytosol] + 0.000658 manganese(2+) [cytosol] + 7e-06 molybdate [cytosol] + 0.000223 menaquinol-8 [cytosol] + 0.001787 NAD(1-) [cytosol] + 4.5e-05 NADH(2-) [cytosol] + 0.000112 NADP(3-) [cytosol] + 0.000335 NADPH(4-) [cytosol] + 0.012379 ammonium [cytosol] + 0.000307 nickel(2+) [cytosol] + 0.044164 1,2-dihexadecanoyl-sn-glycero-3-phosphoethanolamine zwitterion [periplasm] + 0.180021 L-phenylalanine zwitterion [cytosol] + 0.000223 ferroheme b(2-) [cytosol] + 0.214798 L-proline [cytosol] + 0.03327 1,4-butanediammonium [cytosol] + 0.000223 pyridoxal 5'-phosphate(2-) [cytosol] + 0.000223 ubiquinol-8 [cytosol] + 0.000223 riboflavin [cytosol] + 0.209684 L-serine [cytosol] + 0.000223 siroheme(8-) [cytosol] + 0.004126 sulfate [cytosol] + 0.006744 spermidine(3+) [cytosol] + 9.8e-05 succinyl-CoA(5-) [cytosol] + 0.000223 (6S)-5,6,7,8-tetrahydrofolate(2-) [cytosol] + 0.000223 thiamine(1+) diphosphate(3-) [cytosol] + 0.246506 L-threonine zwitterion [cytosol] + 0.055234 L-tryptophan zwitterion [cytosol] + 0.133993 L-tyrosine [cytosol] + 5.5e-05 ditrans,polycis-undecaprenyl diphosphate(3-) [cytosol] + 0.140101 UTP(4-) [cytosol] + 0.411184 L-valine zwitterion [cytosol] + 0.000324 zinc(2+) [cytosol] => 75.3772 ADP(3-) [cytosol] + 75.3772 hydron [cytosol] + 75.3732 phosphate [cytosol] + 0.749831 diphosphate(3-) [cytosol]

Genes: JBPOLEAL_03982, JBPOLEAL_04888